Pseudomonas_E_iridis_S35_bc30__testmultiplegenomes_RAST_fbamodel_SEED_model (TheMEMOLab/SalmonMicrobialGenomeAtlas_SMGA): Transport (part 2 of 2)
Organism: an organism or community that the file does not name
177 reactions and 280 genes.
The model file names no subsystems; reactions are grouped by the subsystem or pathway that their identifiers have in BiGG, VMH, KEGG or MetaCyc, so a group may be only a fragment of its pathway.

reaction | equation | compartment | EC | gene rule | PMID
cytosine transport in via proton symport | H+ [extracellular_0] + Cytosine [extracellular_0] <-> H+ [cytosol_0] + Cytosine [cytosol_0] | several | - | Pseudomonas_E_iridis_S35_bc30__testmultiplegenomes.RAST.CDS.3160 or (Pseudomonas_E_iridis_S35_bc30__testmultiplegenomes.RAST.CDS.1794 and (Pseudomonas_E_iridis_S35_bc30__testmultiplegenomes.RAST.CDS.1405 or Pseudomonas_E_iridis_S35_bc30__testmultiplegenomes.RAST.CDS.5164)) | -
ATP phosphohydrolase polar amino acid importing | H2O [cytosol_0] + ATP [cytosol_0] + L-Aspartate [extracellular_0] -> ADP [cytosol_0] + Phosphate [cytosol_0] + L-Aspartate [cytosol_0] + H+ [cytosol_0] | several | 3.6.3.21 | Pseudomonas_E_iridis_S35_bc30__testmultiplegenomes.RAST.CDS.969 or Pseudomonas_E_iridis_S35_bc30__testmultiplegenomes.RAST.CDS.971 or Pseudomonas_E_iridis_S35_bc30__testmultiplegenomes.RAST.CDS.970 or (Pseudomonas_E_iridis_S35_bc30__testmultiplegenomes.RAST.CDS.972 or Pseudomonas_E_iridis_S35_bc30__testmultiplegenomes.RAST.CDS.3386) | -
D-galactonate transport via proton symport (periplasm) | H+ [extracellular_0] + D-Galactonate [extracellular_0] <-> H+ [cytosol_0] + D-Galactonate [cytosol_0] | several | - | Pseudomonas_E_iridis_S35_bc30__testmultiplegenomes.RAST.CDS.1420 | -
K plus importing ATPase | H2O [cytosol_0] + ATP [cytosol_0] + K+ [extracellular_0] -> ADP [cytosol_0] + Phosphate [cytosol_0] + H+ [cytosol_0] + K+ [cytosol_0] | several | 3.6.3.10, 3.6.3.12, 7.2.2.d | Pseudomonas_E_iridis_S35_bc30__testmultiplegenomes.RAST.CDS.1506 or Pseudomonas_E_iridis_S35_bc30__testmultiplegenomes.RAST.CDS.1507 or Pseudomonas_E_iridis_S35_bc30__testmultiplegenomes.RAST.CDS.1505 | -
Thiamine transporter | H+ [extracellular_0] + Thiamin [extracellular_0] <-> H+ [cytosol_0] + Thiamin [cytosol_0] | several | - | Pseudomonas_E_iridis_S35_bc30__testmultiplegenomes.RAST.CDS.3160 | -
iron (II) transport via diffusion (extracellular to periplasm) | Fe2+ [cytosol_0] <-> Fe2+ [extracellular_0] | several | - | Pseudomonas_E_iridis_S35_bc30__testmultiplegenomes.RAST.CDS.2554 | -
Maltose-ABC transport | H2O [cytosol_0] + ATP [cytosol_0] + Maltose [extracellular_0] -> ADP [cytosol_0] + Phosphate [cytosol_0] + H+ [cytosol_0] + Maltose [cytosol_0] | several | 3.6.3.18, 3.6.3.19, 3.A.1.1.- | Pseudomonas_E_iridis_S35_bc30__testmultiplegenomes.RAST.CDS.3809 or Pseudomonas_E_iridis_S35_bc30__testmultiplegenomes.RAST.CDS.916 or Pseudomonas_E_iridis_S35_bc30__testmultiplegenomes.RAST.CDS.3808 | -
acetoacetate transport via proton symport | H+ [extracellular_0] + Acetoacetate [extracellular_0] <-> H+ [cytosol_0] + Acetoacetate [cytosol_0] | several | - | Pseudomonas_E_iridis_S35_bc30__testmultiplegenomes.RAST.CDS.719 | -
Butyrate transport via proton symport reversible | H+ [extracellular_0] + Butyrate [extracellular_0] <-> H+ [cytosol_0] + Butyrate [cytosol_0] | several | - | Pseudomonas_E_iridis_S35_bc30__testmultiplegenomes.RAST.CDS.719 | -
Isethionate transport via ABC system | H2O [cytosol_0] + ATP [cytosol_0] + Isethionate [extracellular_0] -> ADP [cytosol_0] + Phosphate [cytosol_0] + H+ [cytosol_0] + Isethionate [cytosol_0] | several | - | Pseudomonas_E_iridis_S35_bc30__testmultiplegenomes.RAST.CDS.62 or Pseudomonas_E_iridis_S35_bc30__testmultiplegenomes.RAST.CDS.64 or Pseudomonas_E_iridis_S35_bc30__testmultiplegenomes.RAST.CDS.65 | -
butanesulfonate transport via ABC system | H2O [cytosol_0] + ATP [cytosol_0] + butanesulfonate [extracellular_0] -> ADP [cytosol_0] + Phosphate [cytosol_0] + H+ [cytosol_0] + butanesulfonate [cytosol_0] | several | - | Pseudomonas_E_iridis_S35_bc30__testmultiplegenomes.RAST.CDS.62 or Pseudomonas_E_iridis_S35_bc30__testmultiplegenomes.RAST.CDS.64 or Pseudomonas_E_iridis_S35_bc30__testmultiplegenomes.RAST.CDS.65 | -
Glycine betaine transport via ABC system | H2O [cytosol_0] + ATP [cytosol_0] + BET [extracellular_0] -> ADP [cytosol_0] + Phosphate [cytosol_0] + H+ [cytosol_0] + BET [cytosol_0] | several | 3.A.1.12.- | Pseudomonas_E_iridis_S35_bc30__testmultiplegenomes.RAST.CDS.3889 | -
Glycine betaine transport via proton symport reversible | H+ [extracellular_0] + BET [extracellular_0] <-> H+ [cytosol_0] + BET [cytosol_0] | several | 2.A.1.6.- | Pseudomonas_E_iridis_S35_bc30__testmultiplegenomes.RAST.CDS.5661 or Pseudomonas_E_iridis_S35_bc30__testmultiplegenomes.RAST.CDS.2607 or Pseudomonas_E_iridis_S35_bc30__testmultiplegenomes.RAST.CDS.2703 or Pseudomonas_E_iridis_S35_bc30__testmultiplegenomes.RAST.CDS.720 | -
L-tryptophan transport in via proton symport | L-Tryptophan [extracellular_0] + H+ [extracellular_0] <-> L-Tryptophan [cytosol_0] + H+ [cytosol_0] | several | 2.A.3.1.- | Pseudomonas_E_iridis_S35_bc30__testmultiplegenomes.RAST.CDS.4007 or Pseudomonas_E_iridis_S35_bc30__testmultiplegenomes.RAST.CDS.4008 | -
sulfate transporting ATPase | H2O [cytosol_0] + ATP [cytosol_0] + Sulfate [extracellular_0] -> ADP [cytosol_0] + Phosphate [cytosol_0] + Sulfate [cytosol_0] + H+ [cytosol_0] | several | 3.6.3.25 | Pseudomonas_E_iridis_S35_bc30__testmultiplegenomes.RAST.CDS.5322 and Pseudomonas_E_iridis_S35_bc30__testmultiplegenomes.RAST.CDS.5323 and (Pseudomonas_E_iridis_S35_bc30__testmultiplegenomes.RAST.CDS.5325 or Pseudomonas_E_iridis_S35_bc30__testmultiplegenomes.RAST.CDS.3906) and Pseudomonas_E_iridis_S35_bc30__testmultiplegenomes.RAST.CDS.5324 | -
ATP phosphohydrolase ferric ion transporting | H2O [cytosol_0] + ATP [cytosol_0] + fe3 [extracellular_0] -> ADP [cytosol_0] + Phosphate [cytosol_0] + H+ [cytosol_0] + fe3 [cytosol_0] | several | 3.6.3.30, 7.2.2.e | Pseudomonas_E_iridis_S35_bc30__testmultiplegenomes.RAST.CDS.4973 | -
Tetradecanoate transport via proton symport | H+ [extracellular_0] + Myristic acid [extracellular_0] <-> H+ [cytosol_0] + Myristic acid [cytosol_0] | several | - | Pseudomonas_E_iridis_S35_bc30__testmultiplegenomes.RAST.CDS.3840 | -
D glucarate transport via proton symport reversible | H+ [extracellular_0] + D-Glucarate [extracellular_0] <-> H+ [cytosol_0] + D-Glucarate [cytosol_0] | several | 2.A.3.1.- | Pseudomonas_E_iridis_S35_bc30__testmultiplegenomes.RAST.CDS.4674 | -
phosphonate transporting ATPase | H2O [cytosol_0] + ATP [cytosol_0] + Phosphonate [extracellular_0] -> ADP [cytosol_0] + Phosphate [cytosol_0] + H+ [cytosol_0] + Phosphonate [cytosol_0] | several | 3.6.3.28, 7.3.2.2 | Pseudomonas_E_iridis_S35_bc30__testmultiplegenomes.RAST.CDS.2226 or Pseudomonas_E_iridis_S35_bc30__testmultiplegenomes.RAST.CDS.2227 or Pseudomonas_E_iridis_S35_bc30__testmultiplegenomes.RAST.CDS.1476 or Pseudomonas_E_iridis_S35_bc30__testmultiplegenomes.RAST.CDS.2225 | -
Guanosine ion-coupled transport | H+ [extracellular_0] + Guanosine [extracellular_0] <-> H+ [cytosol_0] + Guanosine [cytosol_0] | several | - | Pseudomonas_E_iridis_S35_bc30__testmultiplegenomes.RAST.CDS.3761 | -
L-methionine S-oxide transport via ABC system | H2O [cytosol_0] + ATP [cytosol_0] + L-Methionine S-oxide [extracellular_0] -> ADP [cytosol_0] + Phosphate [cytosol_0] + H+ [cytosol_0] + L-Methionine S-oxide [cytosol_0] | several | - | (Pseudomonas_E_iridis_S35_bc30__testmultiplegenomes.RAST.CDS.5310 or Pseudomonas_E_iridis_S35_bc30__testmultiplegenomes.RAST.CDS.5438 or Pseudomonas_E_iridis_S35_bc30__testmultiplegenomes.RAST.CDS.5299) and (Pseudomonas_E_iridis_S35_bc30__testmultiplegenomes.RAST.CDS.5301 or Pseudomonas_E_iridis_S35_bc30__testmultiplegenomes.RAST.CDS.5439) | -
Mercury (Hg+2) ABC transporter (periplasm) | H2O [cytosol_0] + ATP [cytosol_0] + Hg2+ [cytosol_0] -> ADP [cytosol_0] + Phosphate [cytosol_0] + H+ [cytosol_0] + Hg2+ [extracellular_0] | several | - | Pseudomonas_E_iridis_S35_bc30__testmultiplegenomes.RAST.CDS.5563 or Pseudomonas_E_iridis_S35_bc30__testmultiplegenomes.RAST.CDS.4828 or Pseudomonas_E_iridis_S35_bc30__testmultiplegenomes.RAST.CDS.101 or Pseudomonas_E_iridis_S35_bc30__testmultiplegenomes.RAST.CDS.5775 or Pseudomonas_E_iridis_S35_bc30__testmultiplegenomes.RAST.CDS.4827 | -
ethanolamine transport in/out via proton symport | H+ [extracellular_0] + Aminoethanol [extracellular_0] <-> H+ [cytosol_0] + Aminoethanol [cytosol_0] | several | 2.A.3.5.- | Pseudomonas_E_iridis_S35_bc30__testmultiplegenomes.RAST.CDS.497 or Pseudomonas_E_iridis_S35_bc30__testmultiplegenomes.RAST.CDS.1503 or Pseudomonas_E_iridis_S35_bc30__testmultiplegenomes.RAST.CDS.1502 | -
D-malate transport in via proton symport | H+ [extracellular_0] + D-Malate [extracellular_0] <-> H+ [cytosol_0] + D-Malate [cytosol_0] | several | - | Pseudomonas_E_iridis_S35_bc30__testmultiplegenomes.RAST.CDS.1297 | -
Carnitine-ABC transport | H2O [cytosol_0] + ATP [cytosol_0] + Carnitine [extracellular_0] -> ADP [cytosol_0] + Phosphate [cytosol_0] + H+ [cytosol_0] + Carnitine [cytosol_0] | several | - | Pseudomonas_E_iridis_S35_bc30__testmultiplegenomes.RAST.CDS.250 | -
ATP phosphohydrolase polar amino acid importing | H2O [cytosol_0] + ATP [cytosol_0] + L-Arginine [extracellular_0] -> ADP [cytosol_0] + Phosphate [cytosol_0] + L-Arginine [cytosol_0] + H+ [cytosol_0] | several | 3.6.3.21, 3.A.1.3.- | (Pseudomonas_E_iridis_S35_bc30__testmultiplegenomes.RAST.CDS.724 or Pseudomonas_E_iridis_S35_bc30__testmultiplegenomes.RAST.CDS.1227) or (Pseudomonas_E_iridis_S35_bc30__testmultiplegenomes.RAST.CDS.1223 or Pseudomonas_E_iridis_S35_bc30__testmultiplegenomes.RAST.CDS.3197 or Pseudomonas_E_iridis_S35_bc30__testmultiplegenomes.RAST.CDS.4529) or Pseudomonas_E_iridis_S35_bc30__testmultiplegenomes.RAST.CDS.1224 or Pseudomonas_E_iridis_S35_bc30__testmultiplegenomes.RAST.CDS.1225 | -
arginine/ornithine antiporter (periplasm) | L-Arginine [extracellular_0] + Ornithine [cytosol_0] <-> L-Arginine [cytosol_0] + Ornithine [extracellular_0] | several | - | Pseudomonas_E_iridis_S35_bc30__testmultiplegenomes.RAST.CDS.1136 or Pseudomonas_E_iridis_S35_bc30__testmultiplegenomes.RAST.CDS.1135 | -
ARGt2 | L-Arginine [extracellular_0] + H+ [extracellular_0] <-> H+ [cytosol_0] + L-Arginine [cytosol_0] | several | - | unknown gene | -
ornithine transport via ABC system | H2O [cytosol_0] + ATP [cytosol_0] + Ornithine [extracellular_0] -> ADP [cytosol_0] + Phosphate [cytosol_0] + Ornithine [cytosol_0] + H+ [cytosol_0] | several | 3.6.3.21 | Pseudomonas_E_iridis_S35_bc30__testmultiplegenomes.RAST.CDS.4272 or Pseudomonas_E_iridis_S35_bc30__testmultiplegenomes.RAST.CDS.4273 or (Pseudomonas_E_iridis_S35_bc30__testmultiplegenomes.RAST.CDS.3197 or Pseudomonas_E_iridis_S35_bc30__testmultiplegenomes.RAST.CDS.1223 or Pseudomonas_E_iridis_S35_bc30__testmultiplegenomes.RAST.CDS.4529) or (Pseudomonas_E_iridis_S35_bc30__testmultiplegenomes.RAST.CDS.724 or Pseudomonas_E_iridis_S35_bc30__testmultiplegenomes.RAST.CDS.1227) or Pseudomonas_E_iridis_S35_bc30__testmultiplegenomes.RAST.CDS.1224 or Pseudomonas_E_iridis_S35_bc30__testmultiplegenomes.RAST.CDS.4276 or Pseudomonas_E_iridis_S35_bc30__testmultiplegenomes.RAST.CDS.1225 or Pseudomonas_E_iridis_S35_bc30__testmultiplegenomes.RAST.CDS.4274 | -
cytochrome oxidase bd (menaquinol-8: 2 protons) (periplasm) | 0.5 O2 [cytosol_0] + 2 H+ [cytosol_0] + Menaquinol 8 [cytosol_0] -> H2O [cytosol_0] + 2 H+ [extracellular_0] + Menaquinone 8 [cytosol_0] | several | - | (Pseudomonas_E_iridis_S35_bc30__testmultiplegenomes.RAST.CDS.3020 or Pseudomonas_E_iridis_S35_bc30__testmultiplegenomes.RAST.CDS.588) or Pseudomonas_E_iridis_S35_bc30__testmultiplegenomes.RAST.CDS.3885 or Pseudomonas_E_iridis_S35_bc30__testmultiplegenomes.RAST.CDS.843 or Pseudomonas_E_iridis_S35_bc30__testmultiplegenomes.RAST.CDS.841 or (Pseudomonas_E_iridis_S35_bc30__testmultiplegenomes.RAST.CDS.3021 or Pseudomonas_E_iridis_S35_bc30__testmultiplegenomes.RAST.CDS.587) or Pseudomonas_E_iridis_S35_bc30__testmultiplegenomes.RAST.CDS.797 or Pseudomonas_E_iridis_S35_bc30__testmultiplegenomes.RAST.CDS.840 or Pseudomonas_E_iridis_S35_bc30__testmultiplegenomes.RAST.CDS.842 or Pseudomonas_E_iridis_S35_bc30__testmultiplegenomes.RAST.CDS.796 | -
monosaccharide transporting ATPase | H2O [cytosol_0] + ATP [cytosol_0] + D-Ribose [extracellular_0] -> ADP [cytosol_0] + Phosphate [cytosol_0] + H+ [cytosol_0] + D-Ribose [cytosol_0] | several | 3.6.3.17 | Pseudomonas_E_iridis_S35_bc30__testmultiplegenomes.RAST.CDS.3520 or Pseudomonas_E_iridis_S35_bc30__testmultiplegenomes.RAST.CDS.3522 or Pseudomonas_E_iridis_S35_bc30__testmultiplegenomes.RAST.CDS.3517 or Pseudomonas_E_iridis_S35_bc30__testmultiplegenomes.RAST.CDS.3521 | -
sulfoacetate transport via ABC system | H2O [cytosol_0] + ATP [cytosol_0] + Sulfoacetate [extracellular_0] -> ADP [cytosol_0] + Phosphate [cytosol_0] + H+ [cytosol_0] + Sulfoacetate [cytosol_0] | several | - | Pseudomonas_E_iridis_S35_bc30__testmultiplegenomes.RAST.CDS.62 or Pseudomonas_E_iridis_S35_bc30__testmultiplegenomes.RAST.CDS.64 or Pseudomonas_E_iridis_S35_bc30__testmultiplegenomes.RAST.CDS.65 | -
cytochrome-c oxidase (H+/e- = 2) | 0.5 O2 [cytosol_0] + 6 H+ [cytosol_0] + 2 Cytochrome c2+ [cytosol_0] -> H2O [cytosol_0] + 4 H+ [extracellular_0] + 2 Cytochrome c3+ [cytosol_0] | several | 1.9.3.1 | Pseudomonas_E_iridis_S35_bc30__testmultiplegenomes.RAST.CDS.5427 and Pseudomonas_E_iridis_S35_bc30__testmultiplegenomes.RAST.CDS.5428 and Pseudomonas_E_iridis_S35_bc30__testmultiplegenomes.RAST.CDS.5431 | -
thiosulfate transport via ABC system | H2O [cytosol_0] + ATP [cytosol_0] + H2S2O3 [extracellular_0] -> ADP [cytosol_0] + Phosphate [cytosol_0] + H+ [cytosol_0] + H2S2O3 [cytosol_0] | several | 3.6.3.25, 7.3.2.d | Pseudomonas_E_iridis_S35_bc30__testmultiplegenomes.RAST.CDS.5322 or (Pseudomonas_E_iridis_S35_bc30__testmultiplegenomes.RAST.CDS.5325 or Pseudomonas_E_iridis_S35_bc30__testmultiplegenomes.RAST.CDS.3906) | -
maltohexaose transport via ABC system (periplasm) | H2O [cytosol_0] + ATP [cytosol_0] + Maltohexaose [extracellular_0] -> ADP [cytosol_0] + Phosphate [cytosol_0] + H+ [cytosol_0] + Maltohexaose [cytosol_0] | several | - | Pseudomonas_E_iridis_S35_bc30__testmultiplegenomes.RAST.CDS.916 | -
TYRt6 | H+ [extracellular_0] + L-Tyrosine [extracellular_0] <-> H+ [cytosol_0] + L-Tyrosine [cytosol_0] | several | 2.A.3.1.- | Pseudomonas_E_iridis_S35_bc30__testmultiplegenomes.RAST.CDS.4007 or Pseudomonas_E_iridis_S35_bc30__testmultiplegenomes.RAST.CDS.4008 | -
nonpolar amino acid transporting ATPase | H2O [cytosol_0] + ATP [cytosol_0] + L-Isoleucine [extracellular_0] -> ADP [cytosol_0] + Phosphate [cytosol_0] + H+ [cytosol_0] + L-Isoleucine [cytosol_0] | several | 3.6.3.22 | Pseudomonas_E_iridis_S35_bc30__testmultiplegenomes.RAST.CDS.4231 or Pseudomonas_E_iridis_S35_bc30__testmultiplegenomes.RAST.CDS.4232 or Pseudomonas_E_iridis_S35_bc30__testmultiplegenomes.RAST.CDS.4228 or Pseudomonas_E_iridis_S35_bc30__testmultiplegenomes.RAST.CDS.4230 or Pseudomonas_E_iridis_S35_bc30__testmultiplegenomes.RAST.CDS.4233 | -
Branched chain amino acid:H+ symporter (Isoleucine) | L-Isoleucine [extracellular_0] + H+ [extracellular_0] <-> H+ [cytosol_0] + L-Isoleucine [cytosol_0] | several | - | unknown gene | -
Vitamin ABC transport | H2O [cytosol_0] + ATP [cytosol_0] + Vitamin B12 [extracellular_0] -> ADP [cytosol_0] + Phosphate [cytosol_0] + H+ [cytosol_0] + Vitamin B12 [cytosol_0] | several | - | Pseudomonas_E_iridis_S35_bc30__testmultiplegenomes.RAST.CDS.476 | -
choline transport via proton symport (periplasm) | H+ [extracellular_0] + Choline [extracellular_0] <-> H+ [cytosol_0] + Choline [cytosol_0] | several | - | Pseudomonas_E_iridis_S35_bc30__testmultiplegenomes.RAST.CDS.5289 or Pseudomonas_E_iridis_S35_bc30__testmultiplegenomes.RAST.CDS.2652 or Pseudomonas_E_iridis_S35_bc30__testmultiplegenomes.RAST.CDS.239 | -
methanesulfonate transport via ABC system | H2O [cytosol_0] + ATP [cytosol_0] + methanesulfonate [extracellular_0] -> ADP [cytosol_0] + Phosphate [cytosol_0] + H+ [cytosol_0] + methanesulfonate [cytosol_0] | several | - | Pseudomonas_E_iridis_S35_bc30__testmultiplegenomes.RAST.CDS.62 or Pseudomonas_E_iridis_S35_bc30__testmultiplegenomes.RAST.CDS.64 or Pseudomonas_E_iridis_S35_bc30__testmultiplegenomes.RAST.CDS.65 | -
Uracil permease | H+ [extracellular_0] + Uracil [extracellular_0] <-> H+ [cytosol_0] + Uracil [cytosol_0] | several | 2.A.40.-.- | Pseudomonas_E_iridis_S35_bc30__testmultiplegenomes.RAST.CDS.3160 or Pseudomonas_E_iridis_S35_bc30__testmultiplegenomes.RAST.CDS.756 or Pseudomonas_E_iridis_S35_bc30__testmultiplegenomes.RAST.CDS.756 | -
ATP phosphohydrolase polar amino acid importing | H2O [cytosol_0] + ATP [cytosol_0] + L-Glutamine [extracellular_0] -> ADP [cytosol_0] + Phosphate [cytosol_0] + L-Glutamine [cytosol_0] + H+ [cytosol_0] | several | 3.6.3.21, 7.4.2.1 | Pseudomonas_E_iridis_S35_bc30__testmultiplegenomes.RAST.CDS.20 | -
L-glutamine reversible transport via proton symport | L-Glutamine [extracellular_0] + H+ [extracellular_0] <-> H+ [cytosol_0] + L-Glutamine [cytosol_0] | several | - | unknown gene | -
nonpolar amino acid transporting ATPase | H2O [cytosol_0] + ATP [cytosol_0] + L-Valine [extracellular_0] -> ADP [cytosol_0] + Phosphate [cytosol_0] + H+ [cytosol_0] + L-Valine [cytosol_0] | several | 3.6.3.22 | Pseudomonas_E_iridis_S35_bc30__testmultiplegenomes.RAST.CDS.4231 or Pseudomonas_E_iridis_S35_bc30__testmultiplegenomes.RAST.CDS.4232 or Pseudomonas_E_iridis_S35_bc30__testmultiplegenomes.RAST.CDS.4228 or Pseudomonas_E_iridis_S35_bc30__testmultiplegenomes.RAST.CDS.4230 or Pseudomonas_E_iridis_S35_bc30__testmultiplegenomes.RAST.CDS.4233 | -
L-valine transport in via proton symport | L-Valine [extracellular_0] + H+ [extracellular_0] <-> L-Valine [cytosol_0] + H+ [cytosol_0] | several | - | unknown gene | -
Octadecanoate transport via proton symport | H+ [extracellular_0] + ocdca [extracellular_0] <-> H+ [cytosol_0] + ocdca [cytosol_0] | several | - | Pseudomonas_E_iridis_S35_bc30__testmultiplegenomes.RAST.CDS.3840 | -
Methanol diffusion | Methanol [extracellular_0] <-> Methanol [cytosol_0] | several | - | unknown gene | -
Potassium uptake | K+ [cytosol_0] -> K+ [extracellular_0] | several | 1.A.1.-.- | Pseudomonas_E_iridis_S35_bc30__testmultiplegenomes.RAST.CDS.3801 or Pseudomonas_E_iridis_S35_bc30__testmultiplegenomes.RAST.CDS.3040 or Pseudomonas_E_iridis_S35_bc30__testmultiplegenomes.RAST.CDS.451 or Pseudomonas_E_iridis_S35_bc30__testmultiplegenomes.RAST.CDS.2651 or Pseudomonas_E_iridis_S35_bc30__testmultiplegenomes.RAST.CDS.3800 or Pseudomonas_E_iridis_S35_bc30__testmultiplegenomes.RAST.CDS.452 | -
PHEt6 | L-Phenylalanine [extracellular_0] + H+ [extracellular_0] <-> L-Phenylalanine [cytosol_0] + H+ [cytosol_0] | several | 2.A.3.1.- | Pseudomonas_E_iridis_S35_bc30__testmultiplegenomes.RAST.CDS.4007 or Pseudomonas_E_iridis_S35_bc30__testmultiplegenomes.RAST.CDS.4008 | -
Maltose permease MAL31 | H+ [extracellular_0] + L-Malate [extracellular_0] <-> H+ [cytosol_0] + L-Malate [cytosol_0] | several | 2.A.56.-.- | Pseudomonas_E_iridis_S35_bc30__testmultiplegenomes.RAST.CDS.603 | -
D-Glucose-ABC transport | H2O [cytosol_0] + ATP [cytosol_0] + D-Glucose [extracellular_0] -> ADP [cytosol_0] + Phosphate [cytosol_0] + D-Glucose [cytosol_0] + H+ [cytosol_0] | several | 7.5.2.- | Pseudomonas_E_iridis_S35_bc30__testmultiplegenomes.RAST.CDS.1157 | -
Glucose dehydrogenase (ubiquinone-8 as acceptor) (periplasm) | H2O [cytosol_0] + D-Glucose [cytosol_0] + Ubiquinone-8 [extracellular_0] -> H+ [cytosol_0] + GLCN [cytosol_0] + Ubiquinol-8 [extracellular_0] | several | - | Pseudomonas_E_iridis_S35_bc30__testmultiplegenomes.RAST.CDS.2731 or Pseudomonas_E_iridis_S35_bc30__testmultiplegenomes.RAST.CDS.929 | -
adenine transport in via proton symport | H+ [extracellular_0] + Adenine [extracellular_0] <-> H+ [cytosol_0] + Adenine [cytosol_0] | several | - | Pseudomonas_E_iridis_S35_bc30__testmultiplegenomes.RAST.CDS.3761 | -
L-cystine transport via ABC system | H2O [cytosol_0] + ATP [cytosol_0] + L-Cystine [extracellular_0] <-> ADP [cytosol_0] + Phosphate [cytosol_0] + H+ [cytosol_0] + L-Cystine [cytosol_0] | several | 3.A.1.3.- | Pseudomonas_E_iridis_S35_bc30__testmultiplegenomes.RAST.CDS.5293 or Pseudomonas_E_iridis_S35_bc30__testmultiplegenomes.RAST.CDS.5292 or Pseudomonas_E_iridis_S35_bc30__testmultiplegenomes.RAST.CDS.5294 | -
TRANS-RXNAVI-26732 | H2O [cytosol_0] + ATP [cytosol_0] + Glycerol [extracellular_0] -> ADP [cytosol_0] + Phosphate [cytosol_0] + H+ [cytosol_0] + Glycerol [cytosol_0] | several | - | Pseudomonas_E_iridis_S35_bc30__testmultiplegenomes.RAST.CDS.1936 or Pseudomonas_E_iridis_S35_bc30__testmultiplegenomes.RAST.CDS.1937 or Pseudomonas_E_iridis_S35_bc30__testmultiplegenomes.RAST.CDS.1941 or Pseudomonas_E_iridis_S35_bc30__testmultiplegenomes.RAST.CDS.1938 or Pseudomonas_E_iridis_S35_bc30__testmultiplegenomes.RAST.CDS.1939 | -
Adenosylcobalamin transport via ABC system (periplasm) | H2O [cytosol_0] + ATP [cytosol_0] + Calomide [extracellular_0] -> ADP [cytosol_0] + Phosphate [cytosol_0] + H+ [cytosol_0] + Calomide [cytosol_0] | several | 3.6.3.33 | Pseudomonas_E_iridis_S35_bc30__testmultiplegenomes.RAST.CDS.476 | -
D-alanyl-D-alanine (DalaDala) transport via ABC system (periplasm) | H2O [cytosol_0] + ATP [cytosol_0] + Ala-Ala [extracellular_0] -> ADP [cytosol_0] + Phosphate [cytosol_0] + H+ [cytosol_0] + Ala-Ala [cytosol_0] | several | 3.6.3.23 | Pseudomonas_E_iridis_S35_bc30__testmultiplegenomes.RAST.CDS.4691 or Pseudomonas_E_iridis_S35_bc30__testmultiplegenomes.RAST.CDS.4693 or (Pseudomonas_E_iridis_S35_bc30__testmultiplegenomes.RAST.CDS.4689 or Pseudomonas_E_iridis_S35_bc30__testmultiplegenomes.RAST.CDS.4686 or Pseudomonas_E_iridis_S35_bc30__testmultiplegenomes.RAST.CDS.4687 or Pseudomonas_E_iridis_S35_bc30__testmultiplegenomes.RAST.CDS.4685) or Pseudomonas_E_iridis_S35_bc30__testmultiplegenomes.RAST.CDS.4690 or Pseudomonas_E_iridis_S35_bc30__testmultiplegenomes.RAST.CDS.4692 | -
Li+:proton antiport | 2 H+ [extracellular_0] + LITHIUM ION [cytosol_0] <-> 2 H+ [cytosol_0] + LITHIUM ION [extracellular_0] | several | - | Pseudomonas_E_iridis_S35_bc30__testmultiplegenomes.RAST.CDS.2755 | -
L-cysteine reversible transport via proton symport | H+ [extracellular_0] + L-Cysteine [extracellular_0] <-> H+ [cytosol_0] + L-Cysteine [cytosol_0] | several | - | unknown gene | -
S adenosylmethionine permease SAM3 | S-Adenosyl-L-methionine [extracellular_0] + H+ [extracellular_0] <-> H+ [cytosol_0] + S-Adenosyl-L-methionine [cytosol_0] | several | - | unknown gene | -
Biotin uptake | BIOT [extracellular_0] + H+ [extracellular_0] <-> H+ [cytosol_0] + BIOT [cytosol_0] | several | - | unknown gene | -
L-asparagine transport in via proton symport | L-Asparagine [extracellular_0] + H+ [extracellular_0] <-> H+ [cytosol_0] + L-Asparagine [cytosol_0] | several | - | unknown gene | -
Pyridoxal transport | Pyridoxal [extracellular_0] <-> Pyridoxal [cytosol_0] | several | - | unknown gene | -
folate transport via proton simport | Folate [extracellular_0] + H+ [extracellular_0] <-> H+ [cytosol_0] + Folate [cytosol_0] | several | - | unknown gene | -
riboflavin transport in via proton symport | H+ [extracellular_0] + Riboflavin [extracellular_0] <-> H+ [cytosol_0] + Riboflavin [cytosol_0] | several | - | unknown gene | -
L-alanine transport in via proton symport | L-Alanine [extracellular_0] + H+ [extracellular_0] <-> H+ [cytosol_0] + L-Alanine [cytosol_0] | several | - | unknown gene | -
Pantothenate reversible transport via proton symport | PAN [extracellular_0] + H+ [extracellular_0] <-> H+ [cytosol_0] + PAN [cytosol_0] | several | - | unknown gene | -
THRt2 | L-Threonine [extracellular_0] + H+ [extracellular_0] <-> L-Threonine [cytosol_0] + H+ [cytosol_0] | several | - | unknown gene | -
glycine transport in/out via proton symport | H+ [extracellular_0] + Glycine [extracellular_0] <-> Glycine [cytosol_0] + H+ [cytosol_0] | several | 2.A.3.1.- | unknown gene | -
Nicotinate transport Plasma membrane | Niacin [extracellular_0] <-> Niacin [cytosol_0] | several | - | unknown gene | -
manganese transport in via proton symport | Mn2+ [extracellular_0] + H+ [extracellular_0] -> H+ [cytosol_0] + Mn2+ [cytosol_0] | several | 2.A.55.-.- | unknown gene | -
Chlorideproton antiport | H+ [cytosol_0] + 2 Cl- [extracellular_0] -> H+ [extracellular_0] + 2 Cl- [cytosol_0] | several | - | unknown gene | -
Copper transporting ATPase | H2O [cytosol_0] + ATP [cytosol_0] + Cu2+ [cytosol_0] -> ADP [cytosol_0] + Phosphate [cytosol_0] + Cu2+ [extracellular_0] + H+ [cytosol_0] | several | 3.6.3.-, 3.6.3.4, 3.A.3.-.- | Pseudomonas_E_iridis_S35_bc30__testmultiplegenomes.RAST.CDS.5563 or Pseudomonas_E_iridis_S35_bc30__testmultiplegenomes.RAST.CDS.3634 or Pseudomonas_E_iridis_S35_bc30__testmultiplegenomes.RAST.CDS.4828 or Pseudomonas_E_iridis_S35_bc30__testmultiplegenomes.RAST.CDS.101 or Pseudomonas_E_iridis_S35_bc30__testmultiplegenomes.RAST.CDS.5775 or Pseudomonas_E_iridis_S35_bc30__testmultiplegenomes.RAST.CDS.4827 | -
Copper transport via ABC system | H2O [cytosol_0] + ATP [cytosol_0] + Cu2+ [extracellular_0] -> ADP [cytosol_0] + Phosphate [cytosol_0] + Cu2+ [cytosol_0] + H+ [cytosol_0] | several | - | Pseudomonas_E_iridis_S35_bc30__testmultiplegenomes.RAST.CDS.5775 or Pseudomonas_E_iridis_S35_bc30__testmultiplegenomes.RAST.CDS.4827 or Pseudomonas_E_iridis_S35_bc30__testmultiplegenomes.RAST.CDS.5563 or Pseudomonas_E_iridis_S35_bc30__testmultiplegenomes.RAST.CDS.3634 or Pseudomonas_E_iridis_S35_bc30__testmultiplegenomes.RAST.CDS.101 or Pseudomonas_E_iridis_S35_bc30__testmultiplegenomes.RAST.CDS.4828 | -
Na plus Proline L symporter | L-Proline [extracellular_0] + Na+ [extracellular_0] <-> L-Proline [cytosol_0] + Na+ [cytosol_0] | several | - | Pseudomonas_E_iridis_S35_bc30__testmultiplegenomes.RAST.CDS.5061 | -
L-proline transport via diffusion (extracellular to periplasm) | L-Proline [cytosol_0] -> L-Proline [extracellular_0] | several | - | Pseudomonas_E_iridis_S35_bc30__testmultiplegenomes.RAST.CDS.2703 or Pseudomonas_E_iridis_S35_bc30__testmultiplegenomes.RAST.CDS.720 or Pseudomonas_E_iridis_S35_bc30__testmultiplegenomes.RAST.CDS.5661 or Pseudomonas_E_iridis_S35_bc30__testmultiplegenomes.RAST.CDS.2607 | -
nonpolar amino acid transporting ATPase | H2O [cytosol_0] + ATP [cytosol_0] + L-Proline [extracellular_0] -> ADP [cytosol_0] + Phosphate [cytosol_0] + H+ [cytosol_0] + L-Proline [cytosol_0] | several | 3.6.3.22 | (Pseudomonas_E_iridis_S35_bc30__testmultiplegenomes.RAST.CDS.2156 or Pseudomonas_E_iridis_S35_bc30__testmultiplegenomes.RAST.CDS.5163) or Pseudomonas_E_iridis_S35_bc30__testmultiplegenomes.RAST.CDS.5162 or Pseudomonas_E_iridis_S35_bc30__testmultiplegenomes.RAST.CDS.5161 | -
L-proline transport in via proton symport | H+ [cytosol_0] + L-Proline [cytosol_0] -> H+ [extracellular_0] + L-Proline [extracellular_0] | several | - | Pseudomonas_E_iridis_S35_bc30__testmultiplegenomes.RAST.CDS.2703 or Pseudomonas_E_iridis_S35_bc30__testmultiplegenomes.RAST.CDS.720 or Pseudomonas_E_iridis_S35_bc30__testmultiplegenomes.RAST.CDS.2607 or Pseudomonas_E_iridis_S35_bc30__testmultiplegenomes.RAST.CDS.5661 | -
Na plus glutamate symport | L-Glutamate [extracellular_0] + Na+ [extracellular_0] <-> L-Glutamate [cytosol_0] + Na+ [cytosol_0] | several | - | Pseudomonas_E_iridis_S35_bc30__testmultiplegenomes.RAST.CDS.5727 | -
GLUt2 | L-Glutamate [cytosol_0] + H+ [cytosol_0] -> L-Glutamate [extracellular_0] + H+ [extracellular_0] | several | - | Pseudomonas_E_iridis_S35_bc30__testmultiplegenomes.RAST.CDS.5463 or Pseudomonas_E_iridis_S35_bc30__testmultiplegenomes.RAST.CDS.5463 | -
ATP phosphohydrolase polar amino acid importing | H2O [cytosol_0] + ATP [cytosol_0] + L-Glutamate [extracellular_0] -> ADP [cytosol_0] + Phosphate [cytosol_0] + L-Glutamate [cytosol_0] + H+ [cytosol_0] | several | 3.6.3.21 | Pseudomonas_E_iridis_S35_bc30__testmultiplegenomes.RAST.CDS.969 or Pseudomonas_E_iridis_S35_bc30__testmultiplegenomes.RAST.CDS.971 or Pseudomonas_E_iridis_S35_bc30__testmultiplegenomes.RAST.CDS.970 or (Pseudomonas_E_iridis_S35_bc30__testmultiplegenomes.RAST.CDS.3386 or Pseudomonas_E_iridis_S35_bc30__testmultiplegenomes.RAST.CDS.972) | -
zinc transport via ABC system | H2O [cytosol_0] + ATP [cytosol_0] + Zn2+ [extracellular_0] -> ADP [cytosol_0] + Phosphate [cytosol_0] + Zn2+ [cytosol_0] + H+ [cytosol_0] | several | 3.A.1.15.-, 7.2.2.s | (Pseudomonas_E_iridis_S35_bc30__testmultiplegenomes.RAST.CDS.5616 or Pseudomonas_E_iridis_S35_bc30__testmultiplegenomes.RAST.CDS.5446) or (Pseudomonas_E_iridis_S35_bc30__testmultiplegenomes.RAST.CDS.5617 or Pseudomonas_E_iridis_S35_bc30__testmultiplegenomes.RAST.CDS.5443) or ((Pseudomonas_E_iridis_S35_bc30__testmultiplegenomes.RAST.CDS.5444 or Pseudomonas_E_iridis_S35_bc30__testmultiplegenomes.RAST.CDS.5619) and Pseudomonas_E_iridis_S35_bc30__testmultiplegenomes.RAST.CDS.5618) | -
ZN2t4 | Zn2+ [cytosol_0] + H+ [extracellular_0] + K+ [extracellular_0] <-> Zn2+ [extracellular_0] + H+ [cytosol_0] + K+ [cytosol_0] | several | - | Pseudomonas_E_iridis_S35_bc30__testmultiplegenomes.RAST.CDS.5778 or Pseudomonas_E_iridis_S35_bc30__testmultiplegenomes.RAST.CDS.5561 | -
spermidine transport via ABC system | H2O [cytosol_0] + ATP [cytosol_0] + Spermidine [extracellular_0] -> ADP [cytosol_0] + Phosphate [cytosol_0] + H+ [cytosol_0] + Spermidine [cytosol_0] | several | 3.6.3.31 | ((Pseudomonas_E_iridis_S35_bc30__testmultiplegenomes.RAST.CDS.3142 or Pseudomonas_E_iridis_S35_bc30__testmultiplegenomes.RAST.CDS.75) and (Pseudomonas_E_iridis_S35_bc30__testmultiplegenomes.RAST.CDS.76 or Pseudomonas_E_iridis_S35_bc30__testmultiplegenomes.RAST.CDS.3143) and (Pseudomonas_E_iridis_S35_bc30__testmultiplegenomes.RAST.CDS.74 or Pseudomonas_E_iridis_S35_bc30__testmultiplegenomes.RAST.CDS.3141)) or Pseudomonas_E_iridis_S35_bc30__testmultiplegenomes.RAST.CDS.358 or Pseudomonas_E_iridis_S35_bc30__testmultiplegenomes.RAST.CDS.356 or Pseudomonas_E_iridis_S35_bc30__testmultiplegenomes.RAST.CDS.355 or Pseudomonas_E_iridis_S35_bc30__testmultiplegenomes.RAST.CDS.357 | -
spermidine transport in via proton antiport | Spermidine [cytosol_0] + H+ [extracellular_0] <-> Spermidine [extracellular_0] + H+ [cytosol_0] | several | - | unknown gene | -
ATP phosphohydrolase polar amino acid importing | H2O [cytosol_0] + ATP [cytosol_0] + L-Lysine [extracellular_0] -> ADP [cytosol_0] + Phosphate [cytosol_0] + L-Lysine [cytosol_0] + H+ [cytosol_0] | several | 3.6.3.21 | Pseudomonas_E_iridis_S35_bc30__testmultiplegenomes.RAST.CDS.4272 or Pseudomonas_E_iridis_S35_bc30__testmultiplegenomes.RAST.CDS.4273 or Pseudomonas_E_iridis_S35_bc30__testmultiplegenomes.RAST.CDS.4276 or Pseudomonas_E_iridis_S35_bc30__testmultiplegenomes.RAST.CDS.4274 | -
L lysine transport out via proton antiport reversible | L-Lysine [cytosol_0] + H+ [extracellular_0] <-> L-Lysine [extracellular_0] + H+ [cytosol_0] | several | - | Pseudomonas_E_iridis_S35_bc30__testmultiplegenomes.RAST.CDS.2117 or Pseudomonas_E_iridis_S35_bc30__testmultiplegenomes.RAST.CDS.3105 or Pseudomonas_E_iridis_S35_bc30__testmultiplegenomes.RAST.CDS.1629 or Pseudomonas_E_iridis_S35_bc30__testmultiplegenomes.RAST.CDS.957 | -
Mg2 plus importing ATPase | H2O [cytosol_0] + ATP [cytosol_0] + Mg [extracellular_0] -> ADP [cytosol_0] + Phosphate [cytosol_0] + H+ [cytosol_0] + Mg [cytosol_0] | several | 3.6.3.2, 7.2.2.m | unknown gene | -
magnesium transport in/out via permease (no H+) | Mg [cytosol_0] <-> Mg [extracellular_0] | several | 1.A.35.-.- | Pseudomonas_E_iridis_S35_bc30__testmultiplegenomes.RAST.CDS.3737 or Pseudomonas_E_iridis_S35_bc30__testmultiplegenomes.RAST.CDS.3688 or Pseudomonas_E_iridis_S35_bc30__testmultiplegenomes.RAST.CDS.2728 or Pseudomonas_E_iridis_S35_bc30__testmultiplegenomes.RAST.CDS.1197 | -
Cobalt-ABC transport | H2O [cytosol_0] + ATP [cytosol_0] + Co2+ [extracellular_0] -> ADP [cytosol_0] + Phosphate [cytosol_0] + H+ [cytosol_0] + Co2+ [cytosol_0] | several | - | Pseudomonas_E_iridis_S35_bc30__testmultiplegenomes.RAST.CDS.2683 or Pseudomonas_E_iridis_S35_bc30__testmultiplegenomes.RAST.CDS.2684 or Pseudomonas_E_iridis_S35_bc30__testmultiplegenomes.RAST.CDS.2682 | -
cobalt (Co+2) transport via diffusion (extracellular to periplasm) | Co2+ [cytosol_0] <-> Co2+ [extracellular_0] | several | - | Pseudomonas_E_iridis_S35_bc30__testmultiplegenomes.RAST.CDS.3737 or Pseudomonas_E_iridis_S35_bc30__testmultiplegenomes.RAST.CDS.3688 or Pseudomonas_E_iridis_S35_bc30__testmultiplegenomes.RAST.CDS.2728 or Pseudomonas_E_iridis_S35_bc30__testmultiplegenomes.RAST.CDS.1197 | -